Central Metabolism in an organism or community that the file does not name
Subsystem of SRR9220383.asm1 (Gibbons-Lab/2021_microbiome_course_data), a genome-scale metabolic model of an organism or community that the file does not name. It holds 3 reactions and 3 genes.
The model file names no subsystems; reactions are grouped by the subsystem or pathway that their identifiers have in BiGG, VMH, KEGG or MetaCyc, so a group may be only a fragment of its pathway.

reaction | equation | compartment | EC | gene rule | PMID
13PPDH: 1,3-propanediol dehydrogenase | 3-Hydroxypropanal + H+ + Nicotinamide adenine dinucleotide - reduced ⇌ 1,3-Propanediol + Nicotinamide adenine dinucleotide | cytosol | 1.1.1.202 | k141_15_247 | -
FRD2rpp: Fumarate reductase / succinate dehydrogenase (irreversible) (periplasmic, membrane potential dissipating) | 2 H+ [periplasm] + Menaquinone 8 [cytosol] + Succinate [cytosol] → Fumarate [cytosol] + 2 H+ [cytosol] + Menaquinol 8 [cytosol] | several | - | k141_12_394 | -
PPDK: Pyruvate,phosphate dikinase. | ATP + Phosphate + Pyruvate → AMP + H+ + Phosphoenolpyruvate + Diphosphate | cytosol | 2.7.9.1 | k141_15_8 | -